Transport in an organism or community that the file does not name (part 2 of 2)
Subsystem of model_updatedBiggDatabase (BioSystemsUM/bit-analysis), a genome-scale metabolic model of an organism or community that the file does not name. It holds 120 reactions and 88 genes.
The model file names no subsystems; reactions are grouped by the subsystem or pathway that their identifiers have in BiGG, VMH, KEGG or MetaCyc, so a group may be only a fragment of its pathway.

- man e D-Mannose [extracellular space] + pep c Phosphoenolpyruvate [cytosol] → man6p c D-Mannose 6-phosphate [cytosol] + pyr c Pyruvate [cytosol]. pep c+man e→man6p c+pyr c, encoded by (WP_014621726 and WP_014607980 and WP_002946351) or WP_014621162.
- nh4 p Ammonium [periplasm] ⇌ nh4 c Ammonium [cytosol]. nh4 p⇌nh4 c, encoded by WP_014621245.
- nh4 e Ammonium [extracellular space] ⇌ nh4 c Ammonium [cytosol]. nh4 e⇌nh4 c, encoded by WP_014621245.
- lipa c KDO(2)-lipid (A) [cytosol] + atp c ATP C10H12N5O13P3 [cytosol] + h2o c H2O H2O [cytosol] → pi c Phosphate [cytosol] + adp c ADP C10H12N5O10P2 [cytosol] + h c H+ [cytosol] + lipa p KDO(2)-lipid (A) [periplasm]. atp c+h2o c+lipa c→adp c+h c+pi c+lipa p, encoded by WP_014621430 or WP_014608084 or WP_011225561 or WP_014621923 or WP_014621922 or WP_014621319 or WP_011681019 or WP_002948640.
- cd2 c Cadmium [cytosol] + atp c ATP C10H12N5O13P3 [cytosol] + h2o c H2O H2O [cytosol] → pi c Phosphate [cytosol] + adp c ADP C10H12N5O10P2 [cytosol] + cd2 p Cadmium [periplasm] + h c H+ [cytosol]. atp c+cd2 c+h2o c→adp c+h c+pi c+cd2 p (EC 3.6.3.3, 3.6.3.46), encoded by WP_014621884.
- fe2 p Fe2+ mitochondria [periplasm] + atp c ATP C10H12N5O13P3 [cytosol] + h2o c H2O H2O [cytosol] → pi c Phosphate [cytosol] + adp c ADP C10H12N5O10P2 [cytosol] + h c H+ [cytosol] + fe2 c Fe2+ mitochondria [cytosol]. atp c+h2o c+fe2 p→adp c+fe2 c+h c+pi c, encoded by WP_014621347.
- acgam e N-Acetyl-D-glucosamine [extracellular space] + pep c Phosphoenolpyruvate [cytosol] → pyr c Pyruvate [cytosol] + acgam6p c N-Acetyl-D-glucosamine 6-phosphate [cytosol]. pep c+acgam e→acgam6p c+pyr c, encoded by WP_014621726 and WP_002946351.
- mg2 p Magnesium [periplasm] + atp c ATP C10H12N5O13P3 [cytosol] + h2o c H2O H2O [cytosol] → mg2 c Magnesium [cytosol] + pi c Phosphate [cytosol] + adp c ADP C10H12N5O10P2 [cytosol] + h c H+ [cytosol]. atp c+h2o c+mg2 p→adp c+h c+mg2 c+pi c (EC 3.6.3.2), encoded by WP_014621662.
- pg181 c Phosphatidylglycerol (dioctadec-11-enoyl, n-C18:1) [cytosol] + atp c ATP C10H12N5O13P3 [cytosol] + h2o c H2O H2O [cytosol] → pi c Phosphate [cytosol] + adp c ADP C10H12N5O10P2 [cytosol] + h c H+ [cytosol] + pg181 p Phosphatidylglycerol (dioctadec-11-enoyl, n-C18:1) [periplasm]. atp c+h2o c+pg181 c→adp c+h c+pi c+pg181 p, encoded by WP_014621430 or WP_014608084 or WP_011225561 or WP_014621923 or WP_014621922 or WP_014621319 or WP_011681019 or WP_002948640.
- pg180 c Phosphatidylglycerol (dioctadecanoyl, n-C18:0) [cytosol] + atp c ATP C10H12N5O13P3 [cytosol] + h2o c H2O H2O [cytosol] → pi c Phosphate [cytosol] + adp c ADP C10H12N5O10P2 [cytosol] + h c H+ [cytosol] + pg180 p Phosphatidylglycerol (dioctadecanoyl, n-C18:0) [periplasm]. atp c+h2o c+pg180 c→adp c+h c+pi c+pg180 p, encoded by WP_014621430 or WP_014608084 or WP_011225561 or WP_014621923 or WP_014621922 or WP_014621319 or WP_011681019 or WP_002948640.
- his L p L-Histidine [periplasm] + atp c ATP C10H12N5O13P3 [cytosol] + h2o c H2O H2O [cytosol] → pi c Phosphate [cytosol] + adp c ADP C10H12N5O10P2 [cytosol] + h c H+ [cytosol] + his L c L-Histidine [cytosol]. atp c+h2o c+his L p→adp c+h c+his L c+pi c (EC 3.6.3.21), encoded by WP_002945131 and WP_014621574 and WP_014621801 and WP_014621826 and WP_014608483 and WP_002950744 and WP_002949253 and WP_014621493 and WP_002949740 and WP_014621494 and WP_011681207 and WP_014608117 and WP_004197293 and WP_002953094 and WP_014621912 and WP_002950207 and WP_095559509.
- atp c ATP C10H12N5O13P3 [cytosol] + h2o c H2O H2O [cytosol] + pg160 c Phosphatidylglycerol (dihexadecanoyl, n-C16:0) [cytosol] → pi c Phosphate [cytosol] + adp c ADP C10H12N5O10P2 [cytosol] + h c H+ [cytosol] + pg160 p Phosphatidylglycerol (dihexadecanoyl, n-C16:0) [periplasm]. atp c+h2o c+pg160 c→adp c+h c+pi c+pg160 p, encoded by WP_014621430 or WP_014608084 or WP_011225561 or WP_014621923 or WP_014621922 or WP_014621319 or WP_011681019 or WP_002948640.
- pg161 c Phosphatidylglycerol (dihexadec-9-enoyl, n-C16:1) [cytosol] + atp c ATP C10H12N5O13P3 [cytosol] + h2o c H2O H2O [cytosol] → pi c Phosphate [cytosol] + adp c ADP C10H12N5O10P2 [cytosol] + pg161 p Phosphatidylglycerol (dihexadec-9-enoyl, n-C16:1) [periplasm] + h c H+ [cytosol]. atp c+h2o c+pg161 c→adp c+h c+pi c+pg161 p, encoded by WP_014621430 or WP_014608084 or WP_011225561 or WP_014621923 or WP_014621922 or WP_014621319 or WP_011681019 or WP_002948640.
- atp c ATP C10H12N5O13P3 [cytosol] + h2o c H2O H2O [cytosol] + orn p Ornithine [periplasm] → pi c Phosphate [cytosol] + adp c ADP C10H12N5O10P2 [cytosol] + h c H+ [cytosol] + orn c Ornithine [cytosol]. atp c+h2o c+orn p→adp c+h c+orn c+pi c (EC 3.6.3.21), encoded by WP_002945131 and WP_014621574 and WP_014621801 and WP_014621826 and WP_014608483 and WP_002950744 and WP_002949253 and WP_014621493 and WP_002949740 and WP_014621494 and WP_011681207 and WP_014608117 and WP_004197293 and WP_002953094 and WP_014621912 and WP_002950207 and WP_095559509.
- pe161 c Phosphatidylethanolamine (dihexadec-9enoyl, n-C16:1) [cytosol] + atp c ATP C10H12N5O13P3 [cytosol] + h2o c H2O H2O [cytosol] → pi c Phosphate [cytosol] + adp c ADP C10H12N5O10P2 [cytosol] + h c H+ [cytosol] + pe161 p Phosphatidylethanolamine (dihexadec-9enoyl, n-C16:1) [periplasm]. atp c+h2o c+pe161 c→adp c+h c+pi c+pe161 p, encoded by WP_014621430 or WP_014608084 or WP_011225561 or WP_014621923 or WP_014621922 or WP_014621319 or WP_011681019 or WP_002948640.
- pe140 c Phosphatidylethanolamine (ditetradecanoyl, n-C14:0) [cytosol] + atp c ATP C10H12N5O13P3 [cytosol] + h2o c H2O H2O [cytosol] → pi c Phosphate [cytosol] + adp c ADP C10H12N5O10P2 [cytosol] + h c H+ [cytosol] + pe140 p Phosphatidylethanolamine (ditetradecanoyl, n-C14:0) [periplasm]. atp c+h2o c+pe140 c→adp c+h c+pi c+pe140 p, encoded by WP_014621430 or WP_014608084 or WP_011225561 or WP_014621923 or WP_014621922 or WP_014621319 or WP_011681019 or WP_002948640.
- pe160 c Phosphatidylethanolamine (dihexadecanoyl, n-C16:0) [cytosol] + atp c ATP C10H12N5O13P3 [cytosol] + h2o c H2O H2O [cytosol] → pi c Phosphate [cytosol] + adp c ADP C10H12N5O10P2 [cytosol] + h c H+ [cytosol] + pe160 p Phosphatidylethanolamine (dihexadecanoyl, n-C16:0) [periplasm]. atp c+h2o c+pe160 c→adp c+h c+pi c+pe160 p, encoded by WP_014621430 or WP_014608084 or WP_011225561 or WP_014621923 or WP_014621922 or WP_014621319 or WP_011681019 or WP_002948640.
- pe141 c Phosphatidylethanolamine (ditetradec-7-enoyl, n-C14:1) [cytosol] + atp c ATP C10H12N5O13P3 [cytosol] + h2o c H2O H2O [cytosol] → pi c Phosphate [cytosol] + pe141 p Phosphatidylethanolamine (ditetradec-7-enoyl, n-C14:1) [periplasm] + adp c ADP C10H12N5O10P2 [cytosol] + h c H+ [cytosol]. atp c+h2o c+pe141 c→adp c+h c+pi c+pe141 p, encoded by WP_014621430 or WP_014608084 or WP_011225561 or WP_014621923 or WP_014621922 or WP_014621319 or WP_011681019 or WP_002948640.
- glu L e L-Glutamate [extracellular space] + atp c ATP C10H12N5O13P3 [cytosol] + h2o c H2O H2O [cytosol] → pi c Phosphate [cytosol] + adp c ADP C10H12N5O10P2 [cytosol] + h c H+ [cytosol] + glu L c L-Glutamate [cytosol]. atp c+h2o c+glu L e→adp c+glu L c+h c+pi c (EC 3.6.3.21), encoded by WP_002945131 and WP_014621574 and WP_014621801 and WP_014621493 and WP_002949740 and WP_014621494 and WP_004197224 and WP_002947776 and WP_011680672 and WP_011681207 and WP_014608117 and WP_002951673 and WP_014621881 and WP_014621912 and WP_014621177 and WP_014621745 and WP_095559509 and WP_014608509 and WP_014621312 and WP_014608483 and WP_002950744 and WP_002949253 and WP_002949561 and WP_002946104 and WP_011681559 and WP_004197293 and WP_014608375 and WP_002891761 and WP_014608374 and WP_002949330 and WP_002953094 and WP_002950207 and WP_002947634.
- gly p Glycine [periplasm] + na1 p Sodium [periplasm] → na1 c Sodium [cytosol] + gly c Glycine [cytosol]. gly p+na1 p→gly c+na1 c, encoded by WP_014621564.
- atp c ATP C10H12N5O13P3 [cytosol] + h2o c H2O H2O [cytosol] + hg2 c Mercury charged 2 Hg [cytosol] → pi c Phosphate [cytosol] + adp c ADP C10H12N5O10P2 [cytosol] + h c H+ [cytosol] + hg2 p Mercury charged 2 Hg [periplasm]. atp c+h2o c+hg2 c→adp c+h c+pi c+hg2 p, encoded by WP_014621884.
- cobalt2 c Co2+ [cytosol] + atp c ATP C10H12N5O13P3 [cytosol] + h2o c H2O H2O [cytosol] → pi c Phosphate [cytosol] + adp c ADP C10H12N5O10P2 [cytosol] + h c H+ [cytosol] + cobalt2 p Co2+ [periplasm]. atp c+cobalt2 c+h2o c→adp c+h c+pi c+cobalt2 p, encoded by WP_014621884.
- arg L e L-Arginine [extracellular space] + atp c ATP C10H12N5O13P3 [cytosol] + h2o c H2O H2O [cytosol] → pi c Phosphate [cytosol] + adp c ADP C10H12N5O10P2 [cytosol] + h c H+ [cytosol] + arg L c L-Arginine [cytosol]. atp c+h2o c+arg L e→adp c+arg L c+h c+pi c (EC 3.6.3.21), encoded by WP_002945131 and WP_014621574 and WP_014621801 and WP_014621826 and WP_014621493 and WP_002949740 and WP_014621494 and WP_004197224 and WP_014621828 and WP_002947776 and WP_011680672 and WP_011681207 and WP_014621829 and WP_014608117 and WP_002951673 and WP_014621881 and WP_014621912 and WP_014621177 and WP_014621745 and WP_095559509 and WP_014608509 and WP_014621312 and WP_014608483 and WP_002950744 and WP_002949253 and WP_002949561 and WP_002946104 and WP_011681559 and WP_004197293 and WP_014608375 and WP_002891761 and WP_014608374 and WP_002949330 and WP_002953094 and WP_002950207 and WP_002947634.
- pa120 c 1,2-didodecanoyl-sn-glycerol 3-phosphate [cytosol] + atp c ATP C10H12N5O13P3 [cytosol] + h2o c H2O H2O [cytosol] → pi c Phosphate [cytosol] + adp c ADP C10H12N5O10P2 [cytosol] + h c H+ [cytosol] + pa120 p 1,2-didodecanoyl-sn-glycerol 3-phosphate [periplasm]. atp c+h2o c+pa120 c→adp c+h c+pi c+pa120 p, encoded by WP_014621430 or WP_014608084 or WP_011225561 or WP_014621923 or WP_014621922 or WP_014621319 or WP_011681019 or WP_002948640.
- met D e D-Methionine [extracellular space] + atp c ATP C10H12N5O13P3 [cytosol] + h2o c H2O H2O [cytosol] → pi c Phosphate [cytosol] + adp c ADP C10H12N5O10P2 [cytosol] + h c H+ [cytosol] + met D c D-Methionine [cytosol]. atp c+h2o c+met D e→adp c+h c+met D c+pi c, encoded by WP_002949605 and WP_002949604 and WP_002949597 and WP_014621048 and WP_014608646.
- fru e D-Fructose [extracellular space] + pep c Phosphoenolpyruvate [cytosol] → f1p c D-Fructose 1-phosphate [cytosol] + pyr c Pyruvate [cytosol]. pep c+fru e→f1p c+pyr c, encoded by (WP_014621726 and WP_014607980 and WP_002946351) or WP_014621162.
- gua e Guanine [extracellular space] + h e H+ [extracellular space] → h c H+ [cytosol] + gua c Guanine [cytosol]. gua e+h e→gua c+h c, encoded by WP_014621163.
- ppi e Diphosphate [extracellular space] + atp c ATP C10H12N5O13P3 [cytosol] + h2o c H2O H2O [cytosol] → pi c Phosphate [cytosol] + adp c ADP C10H12N5O10P2 [cytosol] + h c H+ [cytosol] + ppi c Diphosphate [cytosol]. atp c+h2o c+ppi e→adp c+h c+pi c+ppi c, encoded by WP_002945131 and WP_014621574 and WP_014621801 and WP_002950736 and WP_002947774 and WP_014608483 and WP_002950744 and WP_002949253 and WP_014621494 and WP_002947776 and WP_002952978 and WP_011681207 and WP_004197293 and WP_011225969 and WP_002953094 and WP_014621912 and WP_002950207.
- leu L e L-Leucine [extracellular space] + atp c ATP C10H12N5O13P3 [cytosol] + h2o c H2O H2O [cytosol] → pi c Phosphate [cytosol] + adp c ADP C10H12N5O10P2 [cytosol] + h c H+ [cytosol] + leu L c L-Leucine [cytosol]. atp c+h2o c+leu L e→adp c+h c+leu L c+pi c, encoded by WP_002945131 and WP_014621574 and WP_014621801 and WP_011225510 and WP_002950744 and WP_002949253 and WP_002949740 and WP_011681207 and WP_002946104 and WP_002951673 and WP_004197293 and WP_002891761 and WP_002949330 and WP_002953094 and WP_014621912 and WP_014621177 and WP_011225509 and WP_002950207 and WP_014621176.
- acgala e N Acetyl D galactosamine [extracellular space] + pep c Phosphoenolpyruvate [cytosol] → acgal6p c N Acetyl D galactosamine 6 phosphate C8H16NO9P [cytosol] + pyr c Pyruvate [cytosol]. pep c+acgala e→pyr c+acgal6p c, encoded by WP_014621726 and WP_002946351.
- cu c Cu+ [cytosol] + atp c ATP C10H12N5O13P3 [cytosol] + h2o c H2O H2O [cytosol] → pi c Phosphate [cytosol] + adp c ADP C10H12N5O10P2 [cytosol] + h c H+ [cytosol] + cu p Cu+ [periplasm]. atp c+cu c+h2o c→adp c+h c+pi c+cu p (EC 3.6.3.54), encoded by WP_014621884.
- pg141 c Phosphatidylglycerol (ditetradec-7-enoyl, n-C14:1) [cytosol] + atp c ATP C10H12N5O13P3 [cytosol] + h2o c H2O H2O [cytosol] → pi c Phosphate [cytosol] + adp c ADP C10H12N5O10P2 [cytosol] + h c H+ [cytosol] + pg141 p Phosphatidylglycerol (ditetradec-7-enoyl, n-C14:1) [periplasm]. atp c+h2o c+pg141 c→adp c+h c+pi c+pg141 p, encoded by WP_014621430 or WP_014608084 or WP_011225561 or WP_014621923 or WP_014621922 or WP_014621319 or WP_011681019 or WP_002948640.
- thr L e L-Threonine [extracellular space] + atp c ATP C10H12N5O13P3 [cytosol] + h2o c H2O H2O [cytosol] → pi c Phosphate [cytosol] + adp c ADP C10H12N5O10P2 [cytosol] + thr L c L-Threonine [cytosol] + h c H+ [cytosol]. atp c+h2o c+thr L e→adp c+h c+pi c+thr L c, encoded by WP_002945131 and WP_014621574 and WP_014621801 and WP_011225510 and WP_002950744 and WP_002949253 and WP_002949740 and WP_011681207 and WP_002946104 and WP_002951673 and WP_004197293 and WP_002891761 and WP_002949330 and WP_002953094 and WP_014621912 and WP_014621177 and WP_011225509 and WP_002950207 and WP_014621176.
- pg120 c Phosphatidylglycerol (didodecanoyl, n-C12:0) [cytosol] + atp c ATP C10H12N5O13P3 [cytosol] + h2o c H2O H2O [cytosol] → pi c Phosphate [cytosol] + adp c ADP C10H12N5O10P2 [cytosol] + h c H+ [cytosol] + pg120 p Phosphatidylglycerol (didodecanoyl, n-C12:0) [periplasm]. atp c+h2o c+pg120 c→adp c+h c+pi c+pg120 p, encoded by WP_014621430 or WP_014608084 or WP_011225561 or WP_014621923 or WP_014621922 or WP_014621319 or WP_011681019 or WP_002948640.
- pgp181 c Phosphatidylglycerophosphate (dioctadec-11-enoyl, n-C18:1) [cytosol] + atp c ATP C10H12N5O13P3 [cytosol] + h2o c H2O H2O [cytosol] → pi c Phosphate [cytosol] + adp c ADP C10H12N5O10P2 [cytosol] + h c H+ [cytosol] + pgp181 p Phosphatidylglycerophosphate (dioctadec-11-enoyl, n-C18:1) [periplasm]. atp c+h2o c+pgp181 c→adp c+h c+pi c+pgp181 p, encoded by WP_014621430 or WP_014608084 or WP_011225561 or WP_014621923 or WP_014621922 or WP_014621319 or WP_011681019 or WP_002948640.
- pgp160 c Phosphatidylglycerophosphate (dihexadecanoyl, n-C16:0) [cytosol] + atp c ATP C10H12N5O13P3 [cytosol] + h2o c H2O H2O [cytosol] → pi c Phosphate [cytosol] + adp c ADP C10H12N5O10P2 [cytosol] + h c H+ [cytosol] + pgp160 p Phosphatidylglycerophosphate (dihexadecanoyl, n-C16:0) [periplasm]. atp c+h2o c+pgp160 c→adp c+h c+pi c+pgp160 p, encoded by WP_014621430 or WP_014608084 or WP_011225561 or WP_014621923 or WP_014621922 or WP_014621319 or WP_011681019 or WP_002948640.
- pgp180 c Phosphatidylglycerophosphate (dioctadecanoyl, n-C18:0) [cytosol] + atp c ATP C10H12N5O13P3 [cytosol] + h2o c H2O H2O [cytosol] → pi c Phosphate [cytosol] + adp c ADP C10H12N5O10P2 [cytosol] + h c H+ [cytosol] + pgp180 p Phosphatidylglycerophosphate (dioctadecanoyl, n-C18:0) [periplasm]. atp c+h2o c+pgp180 c→adp c+h c+pi c+pgp180 p, encoded by WP_014621430 or WP_014608084 or WP_011225561 or WP_014621923 or WP_014621922 or WP_014621319 or WP_011681019 or WP_002948640.
- pe120 c Phosphatidylethanolamine (didodecanoyl, n-C12:0) [cytosol] + atp c ATP C10H12N5O13P3 [cytosol] + h2o c H2O H2O [cytosol] → pi c Phosphate [cytosol] + pe120 p Phosphatidylethanolamine (didodecanoyl, n-C12:0) [periplasm] + adp c ADP C10H12N5O10P2 [cytosol] + h c H+ [cytosol]. atp c+h2o c+pe120 c→adp c+h c+pi c+pe120 p, encoded by WP_014621430 or WP_014608084 or WP_011225561 or WP_014621923 or WP_014621922 or WP_014621319 or WP_011681019 or WP_002948640.
- galt e Galactitol [extracellular space] + pep c Phosphoenolpyruvate [cytosol] → galt1p c Galactitol 1-phosphate [cytosol] + pyr c Pyruvate [cytosol]. pep c+galt e→galt1p c+pyr c, encoded by WP_014621726 and WP_002946351.
- gln L e L-Glutamine [extracellular space] + atp c ATP C10H12N5O13P3 [cytosol] + h2o c H2O H2O [cytosol] → pi c Phosphate [cytosol] + adp c ADP C10H12N5O10P2 [cytosol] + h c H+ [cytosol] + gln L c L-Glutamine [cytosol]. atp c+h2o c+gln L e→adp c+gln L c+h c+pi c (EC 3.6.3.21), encoded by WP_002945131 and WP_014621574 and WP_014607906 and WP_014621834 and WP_014608483 and WP_002950744 and WP_002949253 and WP_002949740 and WP_014621048 and WP_014621494 and WP_004197224 and WP_002947776 and WP_011681207 and WP_002949561 and WP_011681559 and WP_002951673 and WP_004197293 and WP_002891761 and WP_002949330 and WP_002953094 and WP_014621912 and WP_014621177 and WP_002950207.
- pi e Phosphate [extracellular space] + atp c ATP C10H12N5O13P3 [cytosol] + h2o c H2O H2O [cytosol] → 2 pi c Phosphate [cytosol] + adp c ADP C10H12N5O10P2 [cytosol] + h c H+ [cytosol]. atp c+h2o c+pi e→adp c+h c+2.0pi c (EC 3.6.3.27), encoded by WP_002945131 and WP_014621574 and WP_014621801 and WP_002950736 and WP_002947774 and WP_014608483 and WP_002950744 and WP_002949253 and WP_002949740 and WP_014621494 and WP_002952978 and WP_002947776 and WP_011680672 and WP_011681207 and WP_011681559 and WP_004197293 and WP_011225969 and WP_014621912 and WP_014621177 and WP_002950207.
- glc D e D-Glucose [extracellular space] + pep c Phosphoenolpyruvate [cytosol] → pyr c Pyruvate [cytosol] + g6p c D-Glucose 6-phosphate [cytosol]. pep c+glc D e→g6p c+pyr c, encoded by (WP_014621726 and WP_014607980 and WP_002946351) or WP_014621162.
- colipa c Core oligosaccharide lipid A [cytosol] + atp c ATP C10H12N5O13P3 [cytosol] + h2o c H2O H2O [cytosol] → pi c Phosphate [cytosol] + adp c ADP C10H12N5O10P2 [cytosol] + h c H+ [cytosol] + colipa p Core oligosaccharide lipid A [periplasm]. atp c+colipa c+h2o c→adp c+h c+pi c+colipa p, encoded by WP_014621430 or WP_014608084 or WP_011225561 or WP_014621923 or WP_014621922 or WP_014621319 or WP_011681019 or WP_002948640.
- atp c ATP C10H12N5O13P3 [cytosol] + h2o c H2O H2O [cytosol] + val L e L-Valine [extracellular space] → pi c Phosphate [cytosol] + adp c ADP C10H12N5O10P2 [cytosol] + h c H+ [cytosol] + val L c L-Valine [cytosol]. atp c+h2o c+val L e→adp c+h c+pi c+val L c, encoded by WP_002945131 and WP_014621574 and WP_014621801 and WP_011225510 and WP_002950744 and WP_002949253 and WP_002949740 and WP_011681207 and WP_002946104 and WP_002951673 and WP_004197293 and WP_002891761 and WP_002949330 and WP_002953094 and WP_014621912 and WP_014621177 and WP_011225509 and WP_002950207 and WP_014621176.
- cellb e Cellobiose [extracellular space] + pep c Phosphoenolpyruvate [cytosol] → 6pgg c 6-Phospho-beta-D-glucosyl-(1,4)-D-glucose [cytosol] + pyr c Pyruvate [cytosol]. pep c+cellb e→pyr c+6pgg c, encoded by WP_014621726 and WP_002946351.
- atp c ATP C10H12N5O13P3 [cytosol] + h2o c H2O H2O [cytosol] + arg L p L-Arginine [periplasm] → pi c Phosphate [cytosol] + adp c ADP C10H12N5O10P2 [cytosol] + h c H+ [cytosol] + arg L c L-Arginine [cytosol]. atp c+h2o c+arg L p→adp c+arg L c+h c+pi c (EC 3.6.3.21), encoded by WP_002945131 and WP_014621574 and WP_014621801 and WP_014621826 and WP_014608483 and WP_002950744 and WP_002949253 and WP_014621493 and WP_002949740 and WP_014621494 and WP_011681207 and WP_014608117 and WP_004197293 and WP_002953094 and WP_014621912 and WP_002950207 and WP_095559509.
- atp c ATP C10H12N5O13P3 [cytosol] + h2o c H2O H2O [cytosol] + ni2 c Nickel [cytosol] → pi c Phosphate [cytosol] + adp c ADP C10H12N5O10P2 [cytosol] + h c H+ [cytosol] + ni2 p Nickel [periplasm]. atp c+h2o c+ni2 c→adp c+h c+pi c+ni2 p (EC 3.6.3.24), encoded by WP_014621884.
- ni2 p Nickel [periplasm] + atp c ATP C10H12N5O13P3 [cytosol] + h2o c H2O H2O [cytosol] → pi c Phosphate [cytosol] + adp c ADP C10H12N5O10P2 [cytosol] + h c H+ [cytosol] + ni2 c Nickel [cytosol]. atp c+h2o c+ni2 p→adp c+h c+ni2 c+pi c (EC 3.6.3.24), encoded by WP_014621662.